One subsystem of AGORA2 Staphylococcus lugdunensis HKU09 01, a genome-scale metabolic model of Staphylococcus lugdunensis HKU09 01, version 2.01: 10 reactions and 10 genes.

1. glutamate-1-semialdehyde aminotransferase, EC 5.4.3.8
   L-Glutamate 1-semialdehyde <-> 5-Amino-4-oxopentanoate  (cytosol)
   Genes: g.3016.peg.564 or g.3016.peg.324

2. Porphobilinogen Synthase, EC 4.2.1.24
   2 5-Amino-4-oxopentanoate -> 2 H2O + H+ + Porphobilinogen  (cytosol)
   Genes: g.3016.peg.676

3. Hydroxymethylbilane Synthase, EC 2.5.1.61, 4.3.1.8
   H2O + 4 Porphobilinogen -> Hydroxymethylbilane + 4 Ammonium  (cytosol)
   Genes: g.3016.peg.72

4. Uroporphyrinogen-Iii Synthase, EC 4.2.1.75
   Hydroxymethylbilane -> H2O + Uroporphyrinogen III  (cytosol)
   Genes: g.3016.peg.224

5. Uroporphyrinogen Decarboxylase (Uroporphyrinogen Iii), EC 4.1.1.37
   4 H+ + Uroporphyrinogen III -> 4 CO2 + Coproporphyrinogen III  (cytosol)
   Genes: g.3016.peg.281

6. Coproporphyrinogen Oxidase (O2 Required), EC 1.3.3.3
   Coproporphyrinogen III + 2 H+ + O2 -> 2 CO2 + 2 H2O + Protoporphyrinogen IX  (cytosol)
   Genes: g.3016.peg.322

7. protoporphyrin hydrolase, EC 1.3.3.4
   3 O2 + 2 Protoporphyrinogen IX -> 6 H2O + 2 Protoporphyrin  (cytosol)
   Genes: g.3016.peg.436

8. Ferrochelatase, Cytosol
   Fe2+ + Protoporphyrin -> 2 H+ + Protoheme  (cytosol)
   Genes: g.3016.peg.301

9. Heme O synthase, EC 2.5.1.-
   Farnesyl diphosphate + H2O + Protoheme -> Heme O + Diphosphate  (cytosol)
   Genes: g.3016.peg.305

10. uroporphyrinogen decarboxylase (uroporphyrinogen I), EC 4.1.1.37
   UroporphyrinogenI + 4 H+ -> 4 CO2 + Coproporphyrinogen I  (cytosol)
   Genes: g.3016.peg.281

Subsystem: Heme synthesis